SRR9219891.asm1 (Gibbons-Lab/2021_microbiome_course_data): Nucleotides and nucleic acids
Organism: an organism or community that the file does not name
5 reactions and 5 genes.
The model file names no subsystems; reactions are grouped by the subsystem or pathway that their identifiers have in BiGG, VMH, KEGG or MetaCyc, so a group may be only a fragment of its pathway.

1. 3  nucleotidase  guanosine 3  phosphate (3NUCLE4), EC 3.1.3.6
   Guanosine 3 phosphate + H2O <=> Guanosine + Phosphate  (cytosol)
   Genes: k141_86_34

2. Deoxycytidine kinase (ADADir), EC 2.7.1.145, 2.7.1.213, 2.7.1.74
   ATP + Deoxycytidine => ADP + DCMP + H+  (cytosol)
   Genes: k141_84_160

3. Phosphoribosylformylglycinamidine synthase (PRFGS_1), EC 6.3.5.3
   ATP + N2-Formyl-N1-(5-phospho-D-ribosyl)glycinamide + L-Glutamine + H2O => ADP + 2-(Formamido)-N1-(5-phospho-D-ribosyl)acetamidine + L-Glutamate + 2 H+ + Phosphate  (cytosol)
   Genes: k141_60_285

4. Phosphoribosylaminoimidazole synthetase (PRAIS_1), EC 6.3.3.1
   ATP + 2-(Formamido)-N1-(5-phospho-D-ribosyl)acetamidine => ADP + 5-amino-1-(5-phospho-D-ribosyl)imidazole + H+ + Phosphate  (cytosol)
   Genes: k141_60_229

5. Uricase (URIC), EC 1.7.3.3
   2 H2O + O2 + Urate => Allantoin + CO2 + Hydrogen peroxide  (cytosol)
   Genes: k141_68_159

Genes: k141_86_34, k141_84_160, k141_60_229, k141_60_285, k141_68_159